One subsystem of CC (cumbof/muODE), a genome-scale metabolic model of an organism or community that the file does not name: 6 reactions and 4 genes.

reaction | equation | compartment | EC | gene rule | PMID
Dodecanoyl-[acyl-carrier-protein] hydrolase | H2O + Dodecanoyl-ACP => H+ + ACP + ddca | cytosol | 3.1.2.21 | CP102277_1_1682 or CP102277_1_1992 or CP102277_1_2006 or CP102277_1_2355 | -
fatty-acyl-ACP hydrolase | H2O + Decanoyl-ACP => H+ + ACP + Decanoate | cytosol | 3.1.2.14 | - | -
fatty-acyl-ACP hydrolase | H2O + Myristoyl-ACP => H+ + ACP + Myristic acid | cytosol | 3.1.2.14 | - | -
fatty-acyl-ACP hydrolase | H2O + Octanoyl-ACP => H+ + ACP + octanoate | cytosol | 3.1.2.14 | - | -
fatty-acyl-ACP hydrolase | H2O + Octadecanoyl-ACP => H+ + ACP + ocdca | cytosol | 3.1.2.14 | - | -
RXN-9548 | H2O + Stearoyl-[acyl-carrier protein] => H+ + ACP + ocdca | cytosol | 3.1.2.14 | - | -

Genes: CP102277_1_1682, CP102277_1_1992, CP102277_1_2006, CP102277_1_2355

Subsystem: acyl-[acyl-carrier protein] thioesterase pathway